One subsystem of AGORA2 Escherichia coli KTE49, a genome-scale metabolic model of Escherichia coli KTE49, version 2.01: 26 reactions and 47 genes.

reaction | equation | compartment | EC | gene rule | PMID
aconitase (half-reaction A, Citrate hydro-lyase) | Citrate <-> cis-Aconitate + H2O | cytosol | 4.2.1.3 | A1S7_RS20590 or (A1S7_RS14050 and A1S7_RS14050) | -
aconitase (half-reaction B, Isocitrate hydro-lyase) | cis-Aconitate + H2O <-> Isocitrate | cytosol | 4.2.1.3 | A1S7_RS20590 or (A1S7_RS14050 and A1S7_RS14050) | -
isocitrate dehydrogenase NAD irreversible | Isocitrate + NAD+ -> 2-Oxoglutarate + CO2 + NADH | cytosol | - | - | -
2-oxoglutarate dehydrogenase | 2-Oxoglutarate + H+ + Thiamine diphosphate -> 3-Carboxy-1-hydroxypropyl-ThPP + CO2 | cytosol | 1.2.4.2 | 1182656.3.1414_11.peg or 1182656.3.1415_12.peg or 1182656.3.243_11.peg or 1182656.3.244_12.peg or 1182656.3.245_13.peg or 1182656.3.827_13.peg | -
3-Carboxy-1-hydroxypropyl-ThPP:lipoamide | 3-Carboxy-1-hydroxypropyl-ThPP + lipoamide <-> S-Succinyldihydrolipoamide + Thiamine diphosphate | cytosol | 1.2.4.2 | 1182656.3.1414_11.peg or 1182656.3.1415_12.peg or 1182656.3.243_11.peg or 1182656.3.244_12.peg or 1182656.3.245_13.peg or 1182656.3.827_13.peg | -
Isocitrate Dehydrogenase (NADP) | Isocitrate + NADP+ -> 2-Oxoglutarate + CO2 + NADPH | cytosol | 1.1.1.42 | 1182656.3.1916_7.peg or 1182656.3.1974_7.peg | -
Isocitrate lyase | Isocitrate -> glyoxylate + Succinate | cytosol | 4.1.3.1 | 1182656.3.189_41.peg | -
succinate dehydrogenase | FAD + Succinate -> FADH2 + Fumarate | cytosol | - | - | -
fumarate reductase | Fumarate + Menaquinol 8 -> Menaquinone 8 + Succinate | cytosol | 1.3.99.1 | 1182656.3.377_26.peg or 1182656.3.378_24.peg | -
Malate dehydrogenase (menaquinone 8 as acceptor) | L-malate + Menaquinone 8 -> Menaquinol 8 + Oxaloacetate | cytosol | 1.1.5.4 | 1182656.3.3208_40.peg | -
Malate Dehydrogenase | L-malate + NAD+ <-> H+ + NADH + Oxaloacetate | cytosol | 1.1.1.299, 1.1.1.37 | 1182656.3.1489_38.peg or 1182656.3.249_38.peg or 1182656.3.4082_38.peg or 1182656.3.4306_38.peg | -
ITP oxaloacetate carboxy lyase adding ITP phosphoenolpyruvate forming, irreversible | ITP(3-) + Oxaloacetate -> CO2 + IDP(3-) + Phosphoenolpyruvate | cytosol | - | WP_000050112.1 or A1S7_RS02145 | -
Oxaloacetate synthase, reversible | Citrate + CoA + H+ <-> Acetyl-CoA + H2O + Oxaloacetate | cytosol | 2.3.3.1, 2.3.3.3, 4.1.3.7 | 1182656.3.1408.peg | -
phosphoenolpyruvate carboxykinase | ATP + Oxaloacetate -> ADP + CO2 + Phosphoenolpyruvate | cytosol | 4.1.1.49 | A1S7_RS03340 | -
succinate dehydrogenase (irreversible) (menaquinone8) | Menaquinone 8 + Succinate -> Fumarate + Menaquinol 8 | cytosol | - | 1182656.3.1410_29.peg or 1182656.3.1411_33.peg | -
fumarate reductase | 2-Demethylmenaquinol 8 + Fumarate -> 2-Demethylmenaquinone 8 + Succinate | cytosol | 1.3.99.1 | 1182656.3.377_26.peg or 1182656.3.378_24.peg | -
succinate dehydrogenase (irreversible) | Ubiquinone-8 + Succinate -> Fumarate + Ubiquinol-8 | cytosol | 1.3.5.2 | 1182656.3.1410_29.peg or 1182656.3.1411_33.peg | -
fumarate reductase | Fumarate + Ubiquinol-8 -> Ubiquinone-8 + Succinate | cytosol | 1.3.99.1 | - | -
succinyl-CoA synthetase (ADP-forming) | ATP + CoA + Succinate <-> ADP + phosphate + Succinyl-CoA | cytosol | 6.2.1.5 | 1182656.3.1416_21.peg or 1182656.3.1417_20.peg or 1182656.3.246_21.peg or 1182656.3.247_20.peg | -
succinyl-CoA:enzyme N6-(dihydrolipoyl)lysine S-succinyltransferase, irreversible | dihydrolipoamide + Succinyl-CoA -> S-Succinyldihydrolipoamide + CoA | cytosol | - | 1182656.3.1414_11.peg or 1182656.3.1415_12.peg or 1182656.3.243_11.peg or 1182656.3.244_12.peg or 1182656.3.245_13.peg or 1182656.3.827_13.peg | -
Fumarase | Fumarate + H2O <-> L-malate | cytosol | 4.2.1.2 | 1182656.3.2436_36.peg or 1182656.3.2437_34.peg or 1182656.3.333_35.peg or 1182656.3.362_36.peg | -
(S)-Malate:FAD oxidoreductase, irreversible | FAD + L-malate -> FADH2 + Oxaloacetate | cytosol | - | WP_000758053.1 or A1S7_RS09320 | -
Malate dehydrogenase (ubiquinone 8 as acceptor) | L-malate + Ubiquinone-8 -> Oxaloacetate + Ubiquinol-8 | cytosol | 1.1.5.4 | 1182656.3.3208_40.peg | -
malic enzyme (NAD) | L-malate + NAD+ -> CO2 + NADH + Pyruvate | cytosol | 1.1.1.38 | WP_000433462.1 or A1S7_RS13405 | -
Citrate Lyase | Citrate -> Acetate + Oxaloacetate | cytosol | 4.1.3.6 | A1S7_RS18295 or A1S7_RS18300 or A1S7_RS18290 | -
succinate dehyrdogenase | FADH2 + Ubiquinone-8 <-> FAD + Ubiquinol-8 | cytosol | 1.3.99.1 | ((A1S7_RS22595 or A1S7_RS22345 or A1S7_RS17765 or WP_000775540.1) and (A1S7_RS17760 or A1S7_RS22600)) or A1S7_RS17775 or A1S7_RS17770 | -

Genes: 1182656.3.1414_11.peg, 1182656.3.1415_12.peg, 1182656.3.243_11.peg, 1182656.3.244_12.peg, 1182656.3.245_13.peg, 1182656.3.827_13.peg, A1S7_RS20590, A1S7_RS14050, A1S7_RS18295, A1S7_RS18300, A1S7_RS18290, 1182656.3.377_26.peg, 1182656.3.378_24.peg, 1182656.3.2436_36.peg, 1182656.3.2437_34.peg, 1182656.3.333_35.peg, 1182656.3.362_36.peg, 1182656.3.1916_7.peg, 1182656.3.1974_7.peg, 1182656.3.189_41.peg, WP_000758053.1, A1S7_RS09320, 1182656.3.1489_38.peg, 1182656.3.249_38.peg, 1182656.3.4082_38.peg, 1182656.3.4306_38.peg, 1182656.3.3208_40.peg, WP_000433462.1, A1S7_RS13405, WP_000050112.1, A1S7_RS02145, 1182656.3.1408.peg, A1S7_RS03340, A1S7_RS22595, A1S7_RS22345, A1S7_RS17765, WP_000775540.1, A1S7_RS17760, A1S7_RS22600, A1S7_RS17775, A1S7_RS17770, 1182656.3.1410_29.peg, 1182656.3.1411_33.peg, 1182656.3.1416_21.peg, 1182656.3.1417_20.peg, 1182656.3.246_21.peg, 1182656.3.247_20.peg

Subsystem: Citric acid cycle